Tyrosine metabolism in Bacteroides stercoris
Subsystem of 46506.2062 (emmamglass/PATHGENN), a genome-scale metabolic model of Bacteroides stercoris. It holds 4 reactions and 3 genes.
The model file names no subsystems; reactions are grouped by the subsystem or pathway that their identifiers have in BiGG, VMH, KEGG or MetaCyc, so a group may be only a fragment of its pathway.
Gene identifiers with a prefix, such as bun:Bun01g_01550, appear to be sequence matches in KEGG and can belong to other species.

1. 3-Fumarylpyruvate Fumarylhydrolase (rxn00801_c), EC 3.7.1.-, 3.7.1.20, 3.7.1.5
   3-Fumarylpyruvate + H2O → Fumarate + Pyruvate + H+  (cytosol)
   Genes: bun:Bun01g_01550

2. 3,4-Dihydroxyphenylglycolaldehyde Reductase (rxn38318_c), EC 1.1.1.1
   3,4-Dihydroxymandelaldehyde + NADH + H+ ⇌ 3,4-Dihydroxyphenylethyleneglycol + NAD  (cytosol)
   Genes: bfr:BF1290

3. 3-Hydroxyphenylacetate,NADH:oxygen oxidoreductase (3-hydroxylating) (rxn02363_c), EC 1.14.13.3, 1.14.14.9
   3-Hydroxyphenylacetate + NADH + O2 + H+ → Homoprotocatechuate + H2O + NAD  (cytosol)
   Genes: psil:PMA3_18105

4. 4-hydroxyphenylacetate,NADH:oxygen oxidoreductase (3-hydroxylating) (rxn01945_c), EC 1.14.13.3, 1.14.14.9
   4-Hydroxyphenylacetate + NADH + O2 + H+ → Homoprotocatechuate + H2O + NAD  (cytosol)
   Genes: psil:PMA3_18105